AGORA2 Acinetobacter baumannii AC30: Nitrogen metabolism
Organism: Acinetobacter baumannii AC30
3 reactions and 2 genes.

1. nitrate reductase NADH (NTRARx), EC 1.7.1.1
   H+ + NADH + Nitrate => H2O + NAD+ + Nitrite  (cytosol)
   Genes: 1224747.3.1272_34.peg

2. nitrate reductase NADPH (NTRARy), EC 1.7.1.3
   H+ + NADPH + Nitrate => H2O + NADP+ + Nitrite  (cytosol)
   Genes: 1224747.3.1272_34.peg

3. Ureidoglycolate hydrolase (UGLYCH), EC 3.5.3.19
   H2O + 2 H+ + (-)-Ureidoglycolate => CO2 + glyoxylate + 2 Ammonium  (cytosol)
   Genes: Acinetobacter_baumannii_AC30__.RAST.CDS.107

Genes: 1224747.3.1272_34.peg, Acinetobacter_baumannii_AC30__.RAST.CDS.107